Tryptophan metabolism in Helicobacter pylori 83
Subsystem of 585538.3 (emmamglass/Bacterial_Pathogens_GENRE_Database), a genome-scale metabolic model of Helicobacter pylori 83. It holds 3 reactions and 4 genes.
The model file names no subsystems; reactions are grouped by the subsystem or pathway that their identifiers have in BiGG, VMH, KEGG or MetaCyc, so a group may be only a fragment of its pathway.
Gene identifiers with a prefix, such as hpx:HMPREF0462_0533, appear to be sequence matches in KEGG and can belong to other species.

1. Hydorogen-peroxide:hydrogen-peroxide oxidoreductase (rxn11962_c), EC 1.11.1.21, 1.11.1.6
   2 3-Hydroxyanthranilate + 4 O2 => 2 O2- + Cinnavalininate + 2 H2O2 + 2 H+  (cytosol)
   Genes: hpx:HMPREF0462_0533 or hpx:HMPREF0462_0524

2. Indole Acetamide Hydrolase (rxn38702_c), EC 3.5.1.4
   Indole-3-acetamide + H2O => Indoleacetate + NH3  (cytosol)
   Genes: vei:Veis_0353 or hef:HPF16_0302

3. R08609 (rxn15765_c), EC 2.5.1.-
   indol => Indoleacetate  (cytosol)